stearate biosynthesis III (fungi) in an organism or community that the file does not name
Subsystem of filtered-Reactions.tbl (DriesClose/Validation-PaRMMoSaHN), a genome-scale metabolic model of an organism or community that the file does not name. It holds 28 reactions and 5 genes.

reaction | equation | compartment | EC | gene rule | PMID
Butyryl-[acyl-carrier protein]:malonyl-CoA C-acyltransferase(decarboxylating, oxoacyl- and enoyl-reducing) | H+ + NADH + But-2-enoyl-[acyl-carrier protein] -> NAD + Butyryl-ACP | cytosol | 2.3.1.86 | KMAKEL_15470 or KMAKEL_19540 | -
butyryl-[acyl-carrier protein]:malonyl-[acyl-carrier-protein] C-acyltransferase (decarboxylating) | H+ + Butyryl-ACP + Malonyl-acyl-carrierprotein- -> CO2 + 3-Oxohexanoyl-[acp] + ACP | cytosol | 2.3.1.179, 2.3.1.41 | KMAKEL_15470 or KMAKEL_15480 or KMAKEL_19540 or KMAKEL_19550 or KMAKEL_19555 | -
(3R)-3-Hydroxyhexanoyl-[acyl-carrier-protein]:NADP+ oxidoreductase | NADP + D-3-Hydroxyhexanoyl-[acp] <-> H+ + NADPH + 3-Oxohexanoyl-[acp] | cytosol | 2.3.1.86 | KMAKEL_15470 or KMAKEL_19540 | -
acetyl-CoA:[acyl-carrier-protein] S-acetyltransferase | Acetyl-CoA + ACP <-> CoA + Acetyl-ACP | cytosol | 2.3.1.86 | KMAKEL_15470 or KMAKEL_19540 | -
Acyl-[acyl-carrier-protein]:malonyl-[acyl-carrier-protein] C-acyltransferase (decarboxylating) | H+ + Malonyl-acyl-carrierprotein- + Acetyl-ACP -> CO2 + Acetoacetyl-ACP + ACP | cytosol | 2.3.1.179, 2.3.1.41 | KMAKEL_15470 or KMAKEL_15480 or KMAKEL_19540 or KMAKEL_19550 or KMAKEL_19555 | -
(3R)-3-Hydroxybutanoyl-[acyl-carrier protein]:NADP+ oxidoreductase | NADP + (R)-3-Hydroxybutanoyl-[acyl-carrier protein] <-> H+ + NADPH + Acetoacetyl-ACP | cytosol | 2.3.1.86 | KMAKEL_15470 or KMAKEL_19540 | -
Malonyl-CoA:[acyl-carrier-protein] S-malonyltransferase | Malonyl-CoA + ACP -> CoA + Malonyl-acyl-carrierprotein- | cytosol | 2.3.1.39 | KMAKEL_15470 or KMAKEL_19540 | -
Octanoyl-[acyl-carrier protein]:malonyl-[acyl-carrier-protein] C-acyltransferase (decarboxylating) | H+ + Octanoyl-ACP + Malonyl-acyl-carrierprotein- -> CO2 + 3-oxodecanoyl-acp + ACP | cytosol | 2.3.1.179, 2.3.1.41 | KMAKEL_15470 or KMAKEL_15480 or KMAKEL_19540 or KMAKEL_19550 or KMAKEL_19555 | -
(3R)-3-Hydroxydecanoyl-[acyl-carrier-protein]:NADP+ oxidoreductase | H+ + NADPH + 3-oxodecanoyl-acp -> NADP + (R)-3-Hydroxydecanoyl-[acyl-carrier protein] | cytosol | 2.3.1.86 | KMAKEL_15470 or KMAKEL_19540 | -
(3R)-3-Hydroxybutanoyl-[acyl-carrier-protein] hydro-lyase | (R)-3-Hydroxydecanoyl-[acyl-carrier protein] <-> H2O + (2E)-Decenoyl-[acp] | cytosol | 2.3.1.86 | KMAKEL_15470 or KMAKEL_19540 | -
Decanoyl-[acyl-carrier protein]:malonyl-CoA C-acyltransferase(decarboxylating, oxoacyl- and enoyl-reducing) | H+ + NADH + (2E)-Decenoyl-[acp] -> NAD + Decanoyl-ACP | cytosol | 2.3.1.86 | KMAKEL_15470 or KMAKEL_19540 | -
Decanoyl-[acyl-carrier protein]:malonyl-[acyl-carrier-protein] C-acyltransferase (decarboxylating) | H+ + Decanoyl-ACP + Malonyl-acyl-carrierprotein- -> CO2 + 3-oxododecanoyl-acp + ACP | cytosol | 2.3.1.179, 2.3.1.41 | KMAKEL_15470 or KMAKEL_15480 or KMAKEL_19540 or KMAKEL_19550 or KMAKEL_19555 | -
(3R)-3-Hydroxydodecanoyl-[acyl-carrier-protein]:NADP+ oxidoreductase | NADP + D-3-Hydroxydodecanoyl-[acp] <-> H+ + NADPH + 3-oxododecanoyl-acp | cytosol | 2.3.1.86 | KMAKEL_15470 or KMAKEL_19540 | -
Tetradecanoyl-[acyl-carrier protein]:malonyl-[acyl-carrier-protein] C-acyltransferase (decarboxylating) | H+ + Myristoyl-ACP + Malonyl-acyl-carrierprotein- -> CO2 + 3-oxohexadecanoyl-acp + ACP | cytosol | 2.3.1.179, 2.3.1.41 | KMAKEL_15470 or KMAKEL_15480 or KMAKEL_19540 or KMAKEL_19550 or KMAKEL_19555 | -
(3R)-3-Hydroxypalmitoyl-[acyl-carrier-protein]:NADP+ oxidoreductase | NADP + R-3-hydroxypalmitoyl-acyl-carrierprotein- <-> H+ + NADPH + 3-oxohexadecanoyl-acp | cytosol | 2.3.1.86 | KMAKEL_15470 or KMAKEL_19540 | -
dodecanoyl-[acyl-carrier-protein]:malonyl-[acyl-carrier-protein] C-acyltransferase (decarboxylating) | H+ + Dodecanoyl-ACP + Malonyl-acyl-carrierprotein- -> CO2 + 3-oxotetradecanoyl-acp + ACP | cytosol | 2.3.1.179, 2.3.1.41 | KMAKEL_15470 or KMAKEL_15480 or KMAKEL_19540 or KMAKEL_19550 or KMAKEL_19555 | -
(3R)-3-Hydroxytetradecanoyl-[acyl-carrier-protein]:NADP+ oxidoreductase | NADP + HMA <-> H+ + NADPH + 3-oxotetradecanoyl-acp | cytosol | 2.3.1.86 | KMAKEL_15470 or KMAKEL_19540 | -
hexanoyl-[acyl-carrier protein]:malonyl-[acyl-carrier-protein] C-acyltransferase (decarboxylating) | H+ + Hexanoyl-ACP + Malonyl-acyl-carrierprotein- -> CO2 + 3-oxooctanoyl-acp + ACP | cytosol | 2.3.1.179, 2.3.1.41 | KMAKEL_15470 or KMAKEL_15480 or KMAKEL_19540 or KMAKEL_19550 or KMAKEL_19555 | -
(3R)-3-Hydroxyoctanoyl-[acyl-carrier-protein]:NADP+ oxidoreductase | NADP + (R)-3-Hydroxyoctanoyl-[acyl-carrier protein] <-> H+ + NADPH + 3-oxooctanoyl-acp | cytosol | 2.3.1.86 | KMAKEL_15470 or KMAKEL_19540 | -
Dodecanoyl-[acyl-carrier protein]:malonyl-CoA C-acyltransferase(decarboxylating, oxoacyl- and enoyl-reducing) | H+ + NADH + (2E)-Dodecenoyl-[acp] -> NAD + Dodecanoyl-ACP | cytosol | 2.3.1.86 | KMAKEL_15470 or KMAKEL_19540 | -
(3R)-3-Hydroxybutanoyl-[acyl-carrier-protein] hydro-lyase | D-3-Hydroxyhexanoyl-[acp] <-> H2O + (2E)-Hexenoyl-[acp] | cytosol | 2.3.1.86 | KMAKEL_15470 or KMAKEL_19540 | -
Hexanoyl-[acyl-carrier protein]:malonyl-CoA C-acyltransferase(decarboxylating, oxoacyl- and enoyl-reducing) | H+ + NADH + (2E)-Hexenoyl-[acp] -> NAD + Hexanoyl-ACP | cytosol | 2.3.1.86 | KMAKEL_15470 or KMAKEL_19540 | -
(3R)-3-Hydroxypalmitoyl-[acyl-carrier-protein] hydro-lyase | R-3-hydroxypalmitoyl-acyl-carrierprotein- <-> H2O + (2E)-Hexadecenoyl-[acp] | cytosol | 2.3.1.86 | KMAKEL_15470 or KMAKEL_19540 | -
Hexadecanoyl-[acyl-carrier protein]:malonyl-CoA C-acyltransferase(decarboxylating, oxoacyl- and enoyl-reducing) | H+ + NADH + (2E)-Hexadecenoyl-[acp] -> NAD + hexadecanoyl-acp | cytosol | 2.3.1.86 | KMAKEL_15470 or KMAKEL_19540 | -
(3R)-3-Hydroxybutanoyl-[acyl-carrier-protein] hydro-lyase | (R)-3-Hydroxyoctanoyl-[acyl-carrier protein] -> H2O + (2E)-Octenoyl-[acp] | cytosol | 2.3.1.86 | KMAKEL_15470 or KMAKEL_19540 | -
Octanoyl-[acyl-carrier protein]:malonyl-CoA C-acyltransferase(decarboxylating, oxoacyl- and enoyl-reducing) | H+ + NADH + (2E)-Octenoyl-[acp] -> NAD + Octanoyl-ACP | cytosol | 2.3.1.86 | KMAKEL_15470 or KMAKEL_19540 | -
(3R)-3-Hydroxypalmitoyl-[acyl-carrier-protein] hydro-lyase | HMA <-> H2O + (2E)-Tetradecenoyl-[acp] | cytosol | 2.3.1.86 | KMAKEL_15470 or KMAKEL_19540 | -
Tetradecanoyl-[acyl-carrier protein]:malonyl-CoA C-acyltransferase(decarboxylating, oxoacyl- and enoyl-reducing) | H+ + NADH + (2E)-Tetradecenoyl-[acp] -> NAD + Myristoyl-ACP | cytosol | 2.3.1.86 | KMAKEL_15470 or KMAKEL_19540 | -